Path2Models BMID000000141747: Lipoic acid metabolism
Organism: Prochlorococcus marinus (strain MIT 9301)
6 reactions and 4 genes.
The model assigns no subsystems; reactions are grouped by the KEGG pathway of their KEGG reaction, so a group may be only a fragment of its pathway. Arrows are two-way because the pipeline did not curate directions.

1. R07771 (MNXR60509_i), EC 2.7.7.63
   AMP + a [lipoyl-carrier protein] N6-lipoyl-L-lysine <-> lipoyl-AMP(1-) + apoprotein  (intracellular)
   Genes: P9301_05651

2. ATP:lipoate adenylyltransferase (MNXR8719_i), EC 2.7.7.63
   H(+) + lipoate + ATP <-> diphosphate(3-) + lipoyl-AMP(1-)  (intracellular)
   Genes: P9301_05651

3. lipoyl-[acp]:protein N6-lipoyltransferase (MNXR60508_i), EC 2.3.1.181
   holo-[acyl-carrier protein] + a [lipoyl-carrier protein] N6-lipoyl-L-lysine <-> Lipoyl-[acp] + apoprotein  (intracellular)
   Genes: P9301_04211

4. octanoyl-[acp]:sulfur sulfurtransferase (MNXR60507_i), EC 2.8.1.8
   2 5'-deoxyadenosine + 2 L-methionine zwitterion + Lipoyl-[acp] <-> 2 S-adenosyl-L-methionine + 2 a sulfur acceptor + octanoyl-[acyl-carrier protein]  (intracellular)
   Genes: P9301_12031 or P9301_17061

5. protein N6-(octanoyl)lysine:sulfur sulfurtransferase (MNXR60506_i), EC 2.8.1.8
   2 5'-deoxyadenosine + 2 L-methionine zwitterion + a [lipoyl-carrier protein] N6-lipoyl-L-lysine <-> 2 S-adenosyl-L-methionine + Protein N6-(octanoyl)lysine + 2 a sulfur acceptor  (intracellular)
   Genes: P9301_12031 or P9301_17061

6. octanoyl-[acp]:protein N6-octanoyltransferase (MNXR48828_i), EC 2.3.1.181
   apoprotein + octanoyl-[acyl-carrier protein] <-> Protein N6-(octanoyl)lysine + holo-[acyl-carrier protein]  (intracellular)
   Genes: P9301_04211

Genes: P9301_12031, P9301_17061, P9301_04211, P9301_05651